One subsystem of flattened_model_test (manuelgloeckler/ncmw), a genome-scale metabolic model of an organism or community that the file does not name: 12 reactions and 10 genes.

1. Coprogen transport via ton system (extracellular)
   H+ [extraorganism] + coprogen_C35H52N6O13Fe [b] -> H+ [cytosol] + coprogen_C35H52N6O13Fe [extraorganism]
   Genes: FAEPRAA2165_01461 and FAEPRAA2165_02911 and FAEPRAA2165_03107 and FAEPRAA2165_01462 and FAEPRAA2165_01463 and FAEPRAA2165_02910 and FAEPRAA2165_03110 and FAEPRAA2165_01464 and FAEPRAA2165_03108

2. coprogen transport via ABC system (periplasm)
   ATP_C10H16N5O13P3 [cytosol] + H2O_H2O [cytosol] + coprogen_C35H52N6O13Fe [extraorganism] -> ADP_C10H15N5O10P2 [cytosol] + H+ [cytosol] + Phosphate_H3O4P [cytosol] + coprogen_C35H52N6O13Fe [cytosol]
   Genes: FAEPRAA2165_01461 and FAEPRAA2165_02911 and FAEPRAA2165_03107 and FAEPRAA2165_01462 and FAEPRAA2165_01463 and FAEPRAA2165_02910 and FAEPRAA2165_03110 and FAEPRAA2165_01464 and FAEPRAA2165_03108

3. coprogen(Fe(III)) reductase
   Flavin adenine dinucleotide reduced_C27H35N9O15P2 + 2 coprogen_C35H52N6O13Fe -> 2 H+ + Flavin adenine dinucleotide oxidized_C27H33N9O15P2 + 2 Fe2+_Fe + 2 coprogen unloaded (no Fe(III))_C35H52N6O13  (cytosol)
   Genes: FAEPRAA2165_01461 and FAEPRAA2165_02911 and FAEPRAA2165_03107 and FAEPRAA2165_01462 and FAEPRAA2165_01463 and FAEPRAA2165_02910 and FAEPRAA2165_03110 and FAEPRAA2165_01464 and FAEPRAA2165_03108

4. coprogen unloaded secretion
   H+ [extraorganism] + coprogen unloaded (no Fe(III))_C35H52N6O13 [cytosol] -> H+ [cytosol] + coprogen unloaded (no Fe(III))_C35H52N6O13 [extraorganism]
   Genes: FAEPRAA2165_01461 and FAEPRAA2165_02911 and FAEPRAA2165_03107 and FAEPRAA2165_01462 and FAEPRAA2165_01463 and FAEPRAA2165_02910 and FAEPRAA2165_03110 and FAEPRAA2165_01464 and FAEPRAA2165_03108

5. coprogen(Fe(III)) reductase
   Reduced FMN_C17H21N4O9P + 2 coprogen_C35H52N6O13Fe -> 2 H+ + FMN_C17H21N4O9P + 2 Fe2+_Fe + 2 coprogen unloaded (no Fe(III))_C35H52N6O13  (cytosol)
   Genes: FAEPRAA2165_01461 and FAEPRAA2165_02911 and FAEPRAA2165_03107 and FAEPRAA2165_01462 and FAEPRAA2165_01463 and FAEPRAA2165_02910 and FAEPRAA2165_03110 and FAEPRAA2165_01464 and FAEPRAA2165_03108

6. coprogen(Fe(III)) reductase
   Reduced riboflavin_C17H22N4O6 + 2 coprogen_C35H52N6O13Fe -> 2 H+ + Riboflavin_C17H20N4O6 + 2 Fe2+_Fe + 2 coprogen unloaded (no Fe(III))_C35H52N6O13  (cytosol)
   Genes: FAEPRAA2165_01461 and FAEPRAA2165_02911 and FAEPRAA2165_03107 and FAEPRAA2165_01462 and FAEPRAA2165_01463 and FAEPRAA2165_02910 and FAEPRAA2165_03110 and FAEPRAA2165_01464 and FAEPRAA2165_03108

7. Coprogen transport via ton system (extracellular)
   H+ [extraorganism] + coprogen_C35H52N6O13Fe [b] -> H+ [cytosol] + coprogen_C35H52N6O13Fe [extraorganism]
   Genes: BIFADO_01254

8. coprogen transport via ABC system (periplasm)
   ATP_C10H16N5O13P3 [cytosol] + H2O_H2O [cytosol] + coprogen_C35H52N6O13Fe [extraorganism] -> ADP_C10H15N5O10P2 [cytosol] + H+ [cytosol] + Phosphate_H3O4P [cytosol] + coprogen_C35H52N6O13Fe [cytosol]
   Genes: BIFADO_01254

9. coprogen(Fe(III)) reductase
   Flavin adenine dinucleotide reduced_C27H35N9O15P2 + 2 coprogen_C35H52N6O13Fe -> 2 H+ + Flavin adenine dinucleotide oxidized_C27H33N9O15P2 + 2 Fe2+_Fe + 2 coprogen unloaded (no Fe(III))_C35H52N6O13  (cytosol)
   Genes: BIFADO_01254

10. coprogen unloaded secretion
   H+ [extraorganism] + coprogen unloaded (no Fe(III))_C35H52N6O13 [cytosol] -> H+ [cytosol] + coprogen unloaded (no Fe(III))_C35H52N6O13 [extraorganism]
   Genes: BIFADO_01254

11. coprogen(Fe(III)) reductase
   Reduced FMN_C17H21N4O9P + 2 coprogen_C35H52N6O13Fe -> 2 H+ + FMN_C17H21N4O9P + 2 Fe2+_Fe + 2 coprogen unloaded (no Fe(III))_C35H52N6O13  (cytosol)
   Genes: BIFADO_01254

12. coprogen(Fe(III)) reductase
   Reduced riboflavin_C17H22N4O6 + 2 coprogen_C35H52N6O13Fe -> 2 H+ + Riboflavin_C17H20N4O6 + 2 Fe2+_Fe + 2 coprogen unloaded (no Fe(III))_C35H52N6O13  (cytosol)
   Genes: BIFADO_01254

Genes: FAEPRAA2165_01461, FAEPRAA2165_02911, FAEPRAA2165_03107, FAEPRAA2165_01462, FAEPRAA2165_01463, FAEPRAA2165_02910, FAEPRAA2165_03110, FAEPRAA2165_01464, FAEPRAA2165_03108, BIFADO_01254

Subsystem: coprogen